A KEGG organism pathway
Organism: Colwellia sp. Arc7-D (Prokaryotes > Bacteria > other Gammaproteobacteria > Colwellia)
Genes are placed on KEGG's reference pathway by orthology. The organism may not use every step.
Only part of this genome's gene assignments is listed here.

Reaction sequence 1:
(1) beta-D-Glucose 6-phosphate => D-Glucono-1,5-lactone 6-phosphate. beta-D-Glucose 6-phosphate + NADP+ <=> D-Glucono-1,5-lactone 6-phosphate + NADPH + H+ (R02736, EC 1.1.1.363, 1.1.1.49). Catalysed by glucose-6-phosphate 1-dehydrogenase: zwf (DBO93_09585).
(2) D-Glucono-1,5-lactone 6-phosphate => 6-Phospho-D-gluconate. D-Glucono-1,5-lactone 6-phosphate + H2O <=> 6-Phospho-D-gluconate (R02035, EC 3.1.1.31). Catalysed by 6-phosphogluconolactonase: pgl (DBO93_09580).
(3) 6-Phospho-D-gluconate => 2-Dehydro-3-deoxy-6-phospho-D-gluconate. 6-Phospho-D-gluconate <=> 2-Dehydro-3-deoxy-6-phospho-D-gluconate + H2O (R02036, EC 4.2.1.12). Catalysed by phosphogluconate dehydratase: DBO93_09575.
(4) 2-Dehydro-3-deoxy-6-phospho-D-gluconate <=> D-Glyceraldehyde 3-phosphate + Pyruvate (R05605, EC 4.1.2.14). Catalysed by 2-dehydro-3-deoxyphosphogluconate aldolase / (4S)-4-hydroxy-2-oxoglutarate aldolase: DBO93_09565, DBO93_13835.

Reaction sequence 2 (genes listed for only part of it):
(1) D-Fructose 6-phosphate + D-Glyceraldehyde 3-phosphate <=> D-Erythrose 4-phosphate + D-Xylulose 5-phosphate (R01067, EC 2.2.1.1). Catalysed by transketolase: tkt (DBO93_03335).
(2) D-Erythrose 4-phosphate + D-Fructose 6-phosphate <=> Sedoheptulose 7-phosphate + D-Glyceraldehyde 3-phosphate. Sedoheptulose 7-phosphate + D-Glyceraldehyde 3-phosphate <=> D-Erythrose 4-phosphate + D-Fructose 6-phosphate (R08575, EC 2.2.1.2). Catalysed by transaldolase: tal (DBO93_14300).
(3) Sedoheptulose 7-phosphate + D-Glyceraldehyde 3-phosphate <=> D-Ribose 5-phosphate + D-Xylulose 5-phosphate (R01641, EC 2.2.1.1). Catalysed by transketolase: tkt.
(4) D-Xylulose 5-phosphate <=> D-Ribulose 5-phosphate. Reaction R01529.
(5) D-Ribulose 5-phosphate <=> D-Ribose 5-phosphate. Reaction R01056.

Further reactions:
* beta-D-Glucose 6-phosphate => D-Glucono-1,5-lactone 6-phosphate. beta-D-Glucose 6-phosphate + NAD+ <=> D-Glucono-1,5-lactone 6-phosphate + NADH + H+ (R10907, EC 1.1.1.363). Catalysed by glucose-6-phosphate 1-dehydrogenase: zwf.
* D-Fructose 1,6-bisphosphate <=> D-Glyceraldehyde 3-phosphate. D-Fructose 1,6-bisphosphate <=> Glycerone phosphate + D-Glyceraldehyde 3-phosphate (R01068, EC 4.1.2.13). Catalysed by fructose-bisphosphate aldolase, class II: DBO93_03320, DBO93_12115.
* D-Ribose 5-phosphate <=> 5-Phospho-alpha-D-ribose 1-diphosphate. ATP + D-Ribose 5-phosphate <=> AMP + 5-Phospho-alpha-D-ribose 1-diphosphate (R01049, EC 2.7.6.1). Catalysed by ribose-phosphate pyrophosphokinase: DBO93_05085.
* D-Fructose 1,6-bisphosphate => D-Fructose 6-phosphate. D-Fructose 1,6-bisphosphate + H2O <=> D-Fructose 6-phosphate + Orthophosphate (R00762, EC 3.1.3.11). Catalysed by fructose-1,6-bisphosphatase I: DBO93_02475; fructose-1,6-bisphosphatase III: DBO93_12110.
* alpha-D-Ribose 1-phosphate <=> D-Ribose 5-phosphate (R01057, EC 5.4.2.7). Catalysed by phosphopentomutase: DBO93_08765.
* 2-Deoxy-D-ribose 1-phosphate <=> 2-Deoxy-D-ribose 5-phosphate (R02749, EC 5.4.2.7). Catalysed by phosphopentomutase: DBO93_08765.
* 2-Deoxy-D-ribose 5-phosphate <=> D-Glyceraldehyde 3-phosphate. 2-Deoxy-D-ribose 5-phosphate <=> D-Glyceraldehyde 3-phosphate + Acetaldehyde (R01066, EC 4.1.2.4). Catalysed by deoxyribose-phosphate aldolase: DBO93_08750.

Name of this pathway: Pentose phosphate pathway - Colwellia sp. Arc7-D
KEGG pathway cola00030
Class: Metabolism > Carbohydrate metabolism

Modules complete in this genome:
* PRPP biosynthesis, ribose-5P => PRPP (M00005)
* Entner-Doudoroff pathway, glucose-6P => glyceraldehyde-3P + pyruvate (M00008)
